Path2Models BMID000000140769: genome-scale metabolic model of Shigella flexneri 2a str. 2457T
Generated automatically from KEGG and MetaCyc with the SuBliMinaL Toolbox for the Path2Models project (PMID 24180668). The file also holds 1702 placeholder transport steps without genes, one for each metabolite, which are not listed.

The model has 1816 reactions, 3345 metabolites and 1654 genes. Metabolites by compartment: intracellular 1656, extracellular 1656, biomass 33.
The model assigns no subsystems; reactions are grouped by the KEGG pathway of their KEGG reaction, so a group may be only a fragment of its pathway. Arrows are two-way because the pipeline did not curate directions.

Subsystems (reactions, genes):
- Reactions with no subsystem: 561, 458
- Purine metabolism: 103, 136
- Pyrimidine metabolism: 82, 88
- Amino sugar and nucleotide sugar metabolism: 45, 62
- Arginine and proline metabolism: 45, 60
- Fatty acid biosynthesis: 44, 14
- Glycolysis / Gluconeogenesis: 43, 77
- Pyruvate metabolism: 38, 121
- Cysteine and methionine metabolism: 37, 42
- Galactose metabolism: 35, 41
- Porphyrin and chlorophyll metabolism: 35, 37
- Fatty acid degradation: 34, 17
- Pentose phosphate pathway: 32, 53
- Starch and sucrose metabolism: 32, 40
- Phenylalanine, tyrosine and tryptophan biosynthesis: 32, 41
- Glycerophospholipid metabolism: 31, 41
- Fructose and mannose metabolism: 30, 54
- Glyoxylate and dicarboxylate metabolism: 29, 60
- Ubiquinone and other terpenoid-quinone biosynthesis: 29, 32
- Alanine, aspartate and glutamate metabolism: 29, 57
- Folate biosynthesis: 29, 29
- Glycine, serine and threonine metabolism: 27, 57
- Carbon fixation pathways in prokaryotes: 27, 72
- One carbon pool by folate: 26, 25
- Methane metabolism: 25, 63
- Citrate cycle (TCA cycle): 25, 48
- Fatty acid elongation: 25, 9
- Pentose and glucuronate interconversions: 24, 31
- Valine, leucine and isoleucine biosynthesis: 24, 33
- Aminoacyl-tRNA biosynthesis: 24, 50
- Glutathione metabolism: 23, 28
- Butanoate metabolism: 23, 48
- Lipopolysaccharide biosynthesis: 21, 26
- Carbon fixation in photosynthetic organisms: 20, 76
- Pantothenate and CoA biosynthesis: 20, 42
- Valine, leucine and isoleucine degradation: 19, 16
- Vitamin B6 metabolism: 19, 19
- Nitrogen metabolism: 18, 31
- Biotin metabolism: 18, 18
- Propanoate metabolism: 17, 29
- Terpenoid backbone biosynthesis: 17, 18
- Tyrosine metabolism: 17, 19
- Nicotinate and nicotinamide metabolism: 17, 26
- Lysine biosynthesis: 15, 27
- Phenylalanine metabolism: 15, 21
- Sulfur metabolism: 14, 24
- Peptidoglycan biosynthesis: 14, 21
- Thiamine metabolism: 13, 17
- Riboflavin metabolism: 13, 19
- Glycerolipid metabolism: 12, 20
- Selenocompound metabolism: 12, 14
- Ascorbate and aldarate metabolism: 11, 18
- Lysine degradation: 11, 14
- Cyanoamino acid metabolism: 11, 15
- Biosynthesis of unsaturated fatty acids: 10, 11
- Histidine metabolism: 10, 15
- Inositol phosphate metabolism: 8, 6
- Taurine and hypotaurine metabolism: 8, 14
- Streptomycin biosynthesis: 8, 16
- Benzoate degradation: 7, 9
- Aminobenzoate degradation: 7, 9
- D-Glutamine and D-glutamate metabolism: 7, 16
- beta-Alanine metabolism: 7, 13
- Chlorocyclohexane and chlorobenzene degradation: 7, 2
- Tryptophan metabolism: 6, 8
- C5-Branched dibasic acid metabolism: 6, 18
- Dioxin degradation: 5, 3
- alpha-Linolenic acid metabolism: 5, 3
- Glucosinolate biosynthesis: 4, 5
- Geraniol degradation: 4, 4
- Tropane, piperidine and pyridine alkaloid biosynthesis: 4, 8
- Polyketide sugar unit biosynthesis: 4, 12
- Ether lipid metabolism: 4, 1
- Arachidonic acid metabolism: 4, 3
- Toluene degradation: 4, 3
- Chloroalkane and chloroalkene degradation: 4, 4
- Nitrotoluene degradation: 4, 7
- Lipoic acid metabolism: 4, 2
- Phenylpropanoid biosynthesis: 4, 2
- Biosynthesis of siderophore group nonribosomal peptides: 3, 6
- Butirosin and neomycin biosynthesis: 3, 5
- Novobiocin biosynthesis: 2, 6
- Isoquinoline alkaloid biosynthesis: 2, 4
- Xylene degradation: 2, 3
- Fluorobenzoate degradation: 2, 1
- Phosphonate and phosphinate metabolism: 2, 2
- D-Alanine metabolism: 2, 8
- Naphthalene degradation: 2, 3
- Ethylbenzene degradation: 2, 3
- Limonene and pinene degradation: 2, 2
- Caprolactam degradation: 2, 2
- Zeatin biosynthesis: 2, 1
- Retinol metabolism: 2, 1
- Synthesis and degradation of ketone bodies: 1, 1
- Benzoxazinoid biosynthesis: 1, 2
- Biosynthesis of vancomycin group antibiotics: 1, 4
- Tetracycline biosynthesis: 1, 4
- Aflatoxin biosynthesis: 1, 4
- Biosynthesis of type II polyketide products: 1, 2
- Linoleic acid metabolism: 1, 1
- Glycosaminoglycan degradation: 1, 1
- Penicillin and cephalosporin biosynthesis: 1, 1
- Biosynthesis of ansamycins: 1, 2
- Bisphenol degradation: 1, 1
- Styrene degradation: 1, 3

Biomass reaction BIOMASS_REACTION: glycine + L-tyrosine zwitterion + L-aspartate(1-) + L-lysinium(1+) + L-threonine zwitterion + L-isoleucine zwitterion + L-leucine zwitterion + L-valine zwitterion + L-argininium(1+) + L-asparagine zwitterion + glutamate(1-) + L-glutamine zwitterion + L-proline + L-histidine zwitterion + L-alanine zwitterion + L-serine + L-cysteine zwitterion + L-methionine zwitterion + L-phenylalanine + L-tryptophan zwitterion + AMP + GMP(3-) + CMP + UMP(2-) + dAMP + dGMP(2-) + dCMP(2-) + dTMP + glycogen + ATP => ADP + phosphate + biomass